AGORA2 Salmonella enterica subsp enterica serovar Enteritidis str 648902 6 8: Tetrahydrobiopterin metabolism
Organism: Salmonella enterica subsp enterica serovar Enteritidis str 648902 6 8
3 reactions and 2 genes.

1. 6, 7-Dihydropteridine Reductase (DHPR), EC 1.5.1.34
   6,7-dihydrobiopterin + proton + Nicotinamide adenine dinucleotide - reduced → Nicotinamide adenine dinucleotide + 5,6,7,8-tetrahydrobiopterin  (cytosol)
   Genes: SEEE0268_RS32040
   MetaNetX MNXR97436

2. GTP Cyclohydrolase I (GTPCI), EC 3.5.4.16
   GTP + Water → 7,8-dihydroneopterin 3-triphosphate(4-) + Formate + proton  (cytosol)
   Genes: 984225.3.446_1.peg
   Rhea 17476; KEGG R00424; MetaNetX MNXR100453

3. NADPH:6, 7-Dihydropteridine Oxidoreductase Ec:1.5.1.34 (r0398)
   6,7-dihydrobiopterin + proton + Nicotinamide adenine dinucleotide phosphate - reduced → Nicotinamide adenine dinucleotide phosphate + 5,6,7,8-tetrahydrobiopterin  (cytosol)
   Genes: SEEE0268_RS32040
   MetaNetX MNXR105334

Genes: SEEE0268_RS32040, 984225.3.446_1.peg